Alternate Carbon and Nitrogen source, Amines and Polyamines Metabolism in an organism or community that the file does not name
Subsystem of lane121s003995_shovill (franciscozorrilla/soil_auxo), a genome-scale metabolic model of an organism or community that the file does not name. It holds 3 reactions and 1 gene.
The model file names no subsystems; reactions are grouped by the subsystem or pathway that their identifiers have in BiGG, VMH, KEGG or MetaCyc, so a group may be only a fragment of its pathway.

- Betaine aldehyde + H2O + Nicotinamide adenine dinucleotide phosphate -> Glycine betaine + 2 H+ + Nicotinamide adenine dinucleotide phosphate - reduced in the cytosol. Betaine-aldehyde dehydrogenase (EC 1.2.1.8), encoded by contig00006_10.
- Glycine betaine + H2O + O2 -> N,N-Dimethylglycine + Formaldehyde + Hydrogen peroxide in the cytosol. Glycine betaine demethylase, no gene assigned.
- N,N-Dimethylglycine + H2O + Nicotinamide adenine dinucleotide <-> Formaldehyde + H+ + Nicotinamide adenine dinucleotide - reduced + Sarcosine in the cytosol. Dimethylglycine dehydrogenase, no gene assigned.